AGORA2 Klebsiella pneumoniae 540 1460: Glyoxylate and dicarboxylate metabolism
Organism: Klebsiella pneumoniae 540 1460
18 reactions and 47 genes.
Reactions are grouped by the subsystem they have in other AGORA2 strains.

1. 2-Hydroxy-3-oxoadipate glyoxylate-lyase (carboxylating) (2H3OGL)
   2-Hydroxy-3-oxoadipate + CO2 <-> 2-Oxoglutarate + glyoxylate + H+  (cytoplasm)
   Genes: J053_RS18520

2. Glyoxylate Oxidase (GLXO1)
   glyoxylate + H2O + NAD+ -> 2 H+ + NADH + oxalate(2-)  (cytoplasm)
   Genes: J053_RS01245 or WP_002915818.1 or WP_002901243.1 or J053_RS09690 or J053_RS00155 or WP_004151779.1 or WP_004151810.1 or WP_004151035.1 or WP_004151568.1 or WP_004152003.1 or WP_004150814.1

3. Glyoxylate synthase, reversible (GLXS), EC 2.3.3.9
   CoA + H+ + L-malate <-> Acetyl-CoA + glyoxylate + H2O  (cytoplasm)
   Genes: 1304923.3.4290_44.peg

4. Glycolate dehydrogenase (NAD) (GLYCLTDx), EC 1.1.1.26
   glyoxylate + H+ + NADH -> glycolate + NAD+  (cytoplasm)
   Genes: WP_002901726.1 and unknown gene

5. Glycolate Dehydrogenase (NADP) (GLYCLTDy), EC 1.1.1.79
   glyoxylate + H+ + NADPH -> glycolate + NADP+  (cytoplasm)
   Genes: unknown gene and WP_002901726.1

6. N,N-Dimethylformamide amidohydrolase (DMFAH)
   DMF|N,N-Dimethylmethanamide|N,N-Dimethylformamide + H2O <-> Dimethylamine + Formate  (cytoplasm)
   Genes: J053_RS17050

7. Formate Dehydrogenase (FDH), EC 1.2.1.2
   Formate + NAD+ -> CO2 + NADH  (cytoplasm)
   Genes: J053_RS23700 or J053_RS23685 or J053_RS23690 or J053_RS23695 or J053_RS09390 or J053_RS11540 or J053_RS11535 or J053_RS11525 or J053_RS11530 or J053_RS11545

8. formamidase (FORAMD), EC 3.5.1.49
   Formamide + H2O -> Formate + Ammonium  (cytoplasm)

9. Glycolaldehyde Dehydrogenase (GCALDD), EC 1.2.1.21
   glycolaldehyde + H2O + NAD+ -> glycolate + 2 H+ + NADH  (cytoplasm)
   Genes: J053_RS15515

10. Glycoaldehyde:CO2 ligase (GCALDL), EC 4.1.1.40
   CO2 + glycolaldehyde -> H+ + 3-hydroxypyruvate  (cytoplasm)
   Genes: J053_RS00085 or WP_002882947.1 or J053_RS01490 or J053_RS16540 or J053_RS11765 or WP_004143067.1 or WP_002916291.1

11. lacaldehyde reductase (S-propane-1,2-diol forming) (LCARS), EC 1.1.1.77
   H+ + (S)-lactaldehyde + NADH <-> (S)-propane-1,2-diol + NAD+  (cytoplasm)
   Genes: WP_002882871.1 or WP_004151075.1 or J053_RS20435 or J053_RS20435 or WP_004151075.1 or WP_002882871.1

12. Phosphoglycolate Phosphatase (PGLYCP), EC 3.1.3.18
   2-phosphonatoglycolate(3-) + H2O -> glycolate + phosphate  (cytoplasm)
   Genes: WP_002920257.1 or J053_RS03965

13. (R,R)-tartrate carboxy-lyase (D-glycerate-forming) (TARCGLYL), EC 4.1.1.73
   H+ + L-tartrate <-> CO2 + D-glycerate  (cytoplasm)
   Genes: (J053_RS26410 or J053_RS16820) and (J053_RS26410 or J053_RS16820)

14. Glycerate Kinase (GLYCK2), EC 2.7.1.165, 2.7.1.31
   ATP + D-glycerate -> D-Glycerate 2-phosphate + ADP + H+  (cytoplasm)
   Genes: J053_RS24775 or J053_RS12510 or WP_002907739.1

15. tartronate semialdehyde reductase, NADP (TRSARry), EC 1.1.1.60
   2-Hydroxy-3-oxopropanoate + H+ + NADPH <-> D-glycerate + NADP+  (cytoplasm)
   Genes: WP_002917952.1 or J053_RS18040 or WP_002917952.1 or J053_RS18040

16. tartrate dehydrogenase (TARTRDH), EC 1.1.1.93
   NAD+ + L-tartrate <-> H+ + NADH + Oxaloglycolate  (cytoplasm)
   Genes: ((J053_RS16820 or J053_RS26410) and (J053_RS16820 or J053_RS26410)) or WP_002898577.1 or WP_002901724.1 or J053_RS26410 or J053_RS16820

17. meso-Tartaric acid:NAD+ oxidoreductase (TARTRDH2), EC 1.1.1.93
   NAD+ + meso-Tartrate <-> H+ + NADH + Oxaloglycolate  (cytoplasm)
   Genes: ((J053_RS26410 or J053_RS16820) and (J053_RS16820 or J053_RS26410)) or J053_RS16820 or WP_002898577.1 or WP_002901724.1 or J053_RS26410

18. tartronate semialdehyde reductase irreversible (TRSAR)
   2-Hydroxy-3-oxopropanoate + H+ + NADH -> D-glycerate + NAD+  (cytoplasm)
   Genes: J053_RS18040 or WP_002917952.1 or WP_002917952.1 or J053_RS18040

Genes: J053_RS18520, J053_RS17050, J053_RS23700, J053_RS23685, J053_RS23690, J053_RS23695, J053_RS09390, J053_RS11540, J053_RS11535, J053_RS11525, J053_RS11530, J053_RS11545, J053_RS15515, J053_RS00085, WP_002882947.1, J053_RS01490, J053_RS16540, J053_RS11765, WP_004143067.1, WP_002916291.1, J053_RS01245, WP_002915818.1, WP_002901243.1, J053_RS09690, J053_RS00155, WP_004151779.1, WP_004151810.1, WP_004151035.1, WP_004151568.1, WP_004152003.1, WP_004150814.1, 1304923.3.4290_44.peg, J053_RS24775, J053_RS12510, WP_002907739.1, WP_002901726.1, WP_002882871.1, WP_004151075.1, J053_RS20435, WP_002920257.1, J053_RS03965, J053_RS26410, J053_RS16820, WP_002898577.1, WP_002901724.1, J053_RS18040, WP_002917952.1